Cardiolipin Biosynthesis CL(i-14:0/21:0/i-21:0/25:0) (SMP0339588, PW345326)

Organism: Mus musculus
Category: Metabolite Pathway / Metabolic
Propagated by homology from PW254928

Summary:
Cardiolipin (CL) is an important component of the inner mitochondrial membrane where it constitutes about 20% of the total lipid composition. It is essential for the optimal function of numerous enzymes that are involved in mitochondrial energy metabolism (Wikipedia). Cardiolipin biosynthesis occurs mainly in the mitochondria, but there also exists an alternative synthesis route for CDP-diacylglycerol that takes place in the endoplasmic reticulum. This second route may supplement this pathway. All membrane-localized enzymes are coloured dark green in the image. First, dihydroxyacetone phosphate (or glycerone phosphate) from glycolysis is used by the cytosolic enzyme glycerol-3-phosphate dehydrogenase [NAD(+)] to synthesize sn-glycerol 3-phosphate. Second, the mitochondrial outer membrane enzyme glycerol-3-phosphate acyltransferase esterifies an acyl-group to the sn-1 position of sn-glycerol 3-phosphate to form 1-acyl-sn-glycerol 3-phosphate (lysophosphatidic acid or LPA). Third, the enzyme 1-acyl-sn-glycerol-3-phosphate acyltransferase converts LPA into phosphatidic acid (PA or 1,2-diacyl-sn-glycerol 3-phosphate) by esterifying an acyl-group to the sn-2 position of the glycerol backbone. PA is then transferred to the inner mitochondrial membrane to continue cardiolipin synthesis. Fourth, magnesium-dependent phosphatidate cytidylyltransferase catalyzes the conversion of PA into CDP-diacylglycerol. Fifth, CDP-diacylglycerol--glycerol-3-phosphate 3-phosphatidyltransferase synthesizes phosphatidylglycerophosphate (PGP). Sixth, phosphatidylglycerophosphatase and protein-tyrosine phosphatase dephosphorylates PGP to form phosphatidylglycerol (PG). Last, cardiolipin synthase catalyzes the synthesis of cardiolipin by transferring a phosphatidyl group from a second CDP-diacylglycerol to PG. It requires a divalent metal cation cofactor.

Reactions among these elements:
1. Dihydroxyacetone phosphate + NADH => Glycerol 3-phosphate + NAD; enzyme: Glycerol-3-phosphate dehydrogenase [NAD(+)], cytoplasmic (Gpd1)
2. Isotetradecanoyl-CoA + Glycerol 3-phosphate => Coenzyme A + LysoPA(i-14:0/0:0); enzyme: Glycerol-3-phosphate acyltransferase

Proteins:
Glycerol-3-phosphate dehydrogenase [NAD(+)], cytoplasmic (Gpd1, P13707); Glycerol-3-phosphate dehydrogenase [NAD(+)], cytoplasmic (Gpd1, Q5DTS5); 1-Acyl-sn-glycerol-3-phosphate acyltransferase epsilon (Agpat5, Q9D1E8); 1-acyl-sn-glycerol-3-phosphate acyltransferase epsilon (Agpat5, Q8CGN6); Phosphatidate cytidylyltransferase 2 (Cds2, Q99L43); Phosphatidate cytidylyltransferase 2 (Cds2, Q6NSU1); CDP-diacylglycerol--glycerol-3-phosphate 3-phosphatidyltransferase, mitochondrial (Pgs1, Q8BHF7); CDP-diacylglycerol--glycerol-3-phosphate 3-phosphatidyltransferase, mitochondrial (Pgs1, Q8R4R7); Phosphatidylglycerophosphatase and protein-tyrosine phosphatase 1 (Ptpmt1, Q66GT5); Phosphatidylglycerophosphatase and protein-tyrosine phosphatase 1 (Ptpmt1, Q9D622); Glycerol-3-phosphate acyltransferase; Cardiolipin synthase

Genes in the diagram:
Gpam, Crls1

Metabolites:
Coenzyme A; Cytidine monophosphate; Cytidine triphosphate; Dihydroxyacetone phosphate; Glycerol 3-phosphate; Heneicosanoyl-CoA; Hydrogen Ion; Isotetradecanoyl-CoA; LysoPA(i-14:0/0:0); NAD; NADH; PG(16:0/16:0); Phosphate; Pyrophosphate; Water

References:
PMID 3027100, PMID 3755721, PMID 3015943, PMID 1721057, PMID 16682971, PMID 16141072